De Novo Triacylglycerol Biosynthesis TG(18:1(11Z)/18:3(9Z,12Z,15Z)/20:3(5Z,8Z,11Z)) (SMP0090209, PW091229)

Organism: Rattus norvegicus
Category: Metabolic

Summary
A triglyceride (TG, triacylglycerol, TAG, or triacylglyceride) is an ester derived from glycerol and three fatty acids. Triglycerides are the main constituents of body fat in humans and other animals, as well as vegetable fat. They are also present in the blood to enable the bidirectional transference of adipose fat and blood glucose from the liver, and are a major component of human skin oils (Wikipedia). De novo biosynthesis of triglycerides is also known as the phosphatidic acid pathway, and it is mainly associated with the liver and adipose tissue. All membrane-localized enzymes are coloured dark green in the image. First, dihydroxyacetone phosphate (or glycerone phosphate) from glycolysis is used by the cytosolic enzyme glycerol-3-phosphate dehydrogenase [NAD(+)] to synthesize sn-glycerol 3-phosphate. Second, the mitochondrial outer membrane enzyme glycerol-3-phosphate acyltransferase esterifies an acyl-group to the sn-1 position of sn-glycerol 3-phosphate to form 1-acyl-sn-glycerol 3-phosphate (lysophosphatidic acid or LPA). The next three steps are localized to the endoplasmic reticulum membrane. The enzyme 1-acyl-sn-glycerol-3-phosphate acyltransferase converts LPA into phosphatidic acid (1,2-diacyl-sn-glycerol 3-phosphate) by esterifying an acyl-group to the sn-2 position of the glycerol backbone. Next, magnesium-dependent phosphatidate phosphatase catalyzes the conversion of phosphatidic acid into diacylglycerol. Last, the enzyme diacylglycerol O-acyltransferase synthesizes triacylglycerol from diacylglycerol and a fatty acyl-CoA.

Proteins
Glycerol-3-phosphate dehydrogenase [NAD(+)] (Gpd1l, D3ZAP9); Glycerol-3-phosphate acyltransferase 2, mitochondrial (Gpat2, D3ZI76); 1-acylglycerol-3-phosphate O-acyltransferase 1; Lipin 2; Diacylglycerol O-acyltransferase 1 (Dgat1, Q9ERM3)

Metabolites
Coenzyme A; DG(18:1(11Z)/18:3(9Z,12Z,15Z)/0:0); Dihydroxyacetone phosphate; Glycerol 3-phosphate; Hydrogen Ion; LPA(18:1(11Z)/0:0); Meadoyl-CoA; NAD; NADH; PA(18:1(11Z)/18:3(9Z,12Z,15Z)); Phosphate; TG(18:1(11Z)/18:3(9Z,12Z,15Z)/20:3(5Z,8Z,11Z)); Water; alpha-Linolenoyl-CoA; cis-Vaccenoyl-CoA

Steps
1. NADH + Dihydroxyacetone phosphate + Hydrogen Ion => NAD + Glycerol 3-phosphate; enzyme: Glycerol-3-phosphate dehydrogenase [NAD(+)], cytoplasmic (Gpd1l)
2. Glycerol 3-phosphate + cis-Vaccenoyl-CoA => Coenzyme A + LPA(18:1(11Z)/0:0); enzyme: Glycerol-3-phosphate acyltransferase 2, mitochondrial (Gpat2)
3. Transport: LPA(18:1(11Z)/0:0) [Mitochondrial Outer Membrane] => LPA(18:1(11Z)/0:0) [Endoplasmic Reticulum Membrane]
4. alpha-Linolenoyl-CoA + LPA(18:1(11Z)/0:0) => Coenzyme A + PA(18:1(11Z)/18:3(9Z,12Z,15Z)); enzyme: 1-acylglycerol-3-phosphate O-acyltransferase 1
5. Water + PA(18:1(11Z)/18:3(9Z,12Z,15Z)) => DG(18:1(11Z)/18:3(9Z,12Z,15Z)/0:0) + Phosphate; enzyme: Lipin 2
6. DG(18:1(11Z)/18:3(9Z,12Z,15Z)/0:0) + Meadoyl-CoA => Coenzyme A + TG(18:1(11Z)/18:3(9Z,12Z,15Z)/20:3(5Z,8Z,11Z)); enzyme: Diacylglycerol O-acyltransferase (Dgat1)

Linked pathways
Glycolysis via Dihydroxyacetone phosphate